THZPSN3 (BioSystemsUM/BioISO): Transport, Outer Membrane Porin (part 1 of 2)
Organism: Escherichia coli str. K-12 substr. MG1655
270 reactions and 7 genes.

reaction | equation | compartment | EC | gene rule | PMID
(R)-Propane-1,2-diol transport via diffusion (extracellular to periplasm) | (R)-Propane-1,2-diol [extracellular] ⇌ (R)-Propane-1,2-diol [periplasm] | several | - | phoE [b0241] or ompF [b0929] or ompN [b1377] or ompC [b2215] | -
(S)-Propane-1,2-diol transport via diffusion (extracellular to periplasm) | (S)-Propane-1,2-diol [extracellular] ⇌ (S)-Propane-1,2-diol [periplasm] | several | - | phoE [b0241] or ompF [b0929] or ompN [b1377] or ompC [b2215] | -
23cAMP transport via diffusion (extracellular to periplasm) | 2',3'-Cyclic AMP [extracellular] ⇌ 2',3'-Cyclic AMP [periplasm] | several | - | phoE [b0241] or ompF [b0929] or ompN [b1377] or ompC [b2215] | -
23cCMP transport via diffusion (extracellular to periplasm) | 2',3'-Cyclic CMP [extracellular] ⇌ 2',3'-Cyclic CMP [periplasm] | several | - | phoE [b0241] or ompF [b0929] or ompN [b1377] or ompC [b2215] | -
23cGMP transport via diffusion (extracellular to periplasm) | 2',3'-Cyclic GMP [extracellular] ⇌ 2',3'-Cyclic GMP [periplasm] | several | - | phoE [b0241] or ompF [b0929] or ompN [b1377] or ompC [b2215] | -
23cUMP transport via diffusion (extracellular to periplasm) | 2',3'-Cyclic UMP [extracellular] ⇌ 2',3'-Cyclic UMP [periplasm] | several | - | phoE [b0241] or ompF [b0929] or ompN [b1377] or ompC [b2215] | -
2,3-diaminopropionate transport via diffusion | 2,3-diaminopropionate [extracellular] ⇌ 2,3-diaminopropionate [periplasm] | several | - | phoE [b0241] or ompF [b0929] or ompN [b1377] or ompC [b2215] | -
meso-2,6-Diaminoheptanedioate transport via diffusion (extracellular to periplasm) | meso-2,6-Diaminoheptanedioate [extracellular] ⇌ meso-2,6-Diaminoheptanedioate [periplasm] | several | - | phoE [b0241] or ompF [b0929] or ompN [b1377] or ompC [b2215] | -
dihydroxyphenylacetaldehyde transport via diffusion (extracellular to periplasm) | 3,4-Dihydroxyphenylacetaldehyde [extracellular] ⇌ 3,4-Dihydroxyphenylacetaldehyde [periplasm] | several | - | phoE [b0241] or ompF [b0929] or ompN [b1377] or ompC [b2215] | -
3AMP transport via diffusion (extracellular to periplasm) | 3'-AMP [extracellular] ⇌ 3'-AMP [periplasm] | several | - | phoE [b0241] or ompF [b0929] or ompN [b1377] or ompC [b2215] | -
3CMP transport via diffusion (extracellular to periplasm) | 3'-cmp [extracellular] ⇌ 3'-cmp [periplasm] | several | - | phoE [b0241] or ompF [b0929] or ompN [b1377] or ompC [b2215] | -
3GMP transport via diffusion (extracellular to periplasm) | 3'-GMP [extracellular] ⇌ 3'-GMP [periplasm] | several | - | ompF [b0929] or ompN [b1377] or ompC [b2215] or phoE [b0241] | -
3-hydroxypropionate transport via diffusion (extracellular to periplasm) | 3-Hydroxypropanoate [extracellular] ⇌ 3-Hydroxypropanoate [periplasm] | several | - | ompN [b1377] or ompF [b0929] or ompC [b2215] or phoE [b0241] | -
LalaDgluMdap (tripeptide) transport via diffusion (extracellular to periplasm) | L-alanine-D-glutamate-meso-2,6-diaminoheptanedioate [extracellular] ⇌ L-alanine-D-glutamate-meso-2,6-diaminoheptanedioate [periplasm] | several | - | phoE [b0241] or ompF [b0929] or ompN [b1377] or ompC [b2215] | -
3UMP transport via diffusion (extracellular to periplasm) | 3'-UMP [extracellular] ⇌ 3'-UMP [periplasm] | several | - | phoE [b0241] or ompF [b0929] or ompN [b1377] or ompC [b2215] | -
4-hydroxyphenylacetaldehyde transport via diffusion (extracellular to periplasm) | 4-Hydroxyphenylacetaldehyde [extracellular] ⇌ 4-Hydroxyphenylacetaldehyde [periplasm] | several | - | phoE [b0241] or ompF [b0929] or ompN [b1377] or ompC [b2215] | -
LalaDgluMdapDala (pentapeptide) transport via diffusion (extracellular to periplasm) | L-alanine-D-glutamate-meso-2,6-diaminoheptanedioate-D-alanine [extracellular] ⇌ L-alanine-D-glutamate-meso-2,6-diaminoheptanedioate-D-alanine [periplasm] | several | - | phoE [b0241] or ompF [b0929] or ompN [b1377] or ompC [b2215] | -
5-Dehydro-D-gluconate transport via diffusion (extracellular to periplasm) | 5-Dehydro-D-gluconate [extracellular] ⇌ 5-Dehydro-D-gluconate [periplasm] | several | - | phoE [b0241] or ompF [b0929] or ompC [b2215] or ompN [b1377] | -
5-Methylthio-D-ribose transport via proton diffusion (extracellular to periplasm) | 5-Methylthio-D-ribose [extracellular] ⇌ 5-Methylthio-D-ribose [periplasm] | several | - | ompN [b1377] or ompF [b0929] or ompC [b2215] or phoE [b0241] | -
4-aminobutyrate transport via diffusion (extracellular to periplasm) | 4-Aminobutanoate [extracellular] ⇌ 4-Aminobutanoate [periplasm] | several | - | phoE [b0241] or ompF [b0929] or ompN [b1377] or ompC [b2215] | -
acetoacetate transport via diffusion (extracellular to periplasm) | Acetoacetate [extracellular] ⇌ Acetoacetate [periplasm] | several | - | phoE [b0241] or ompF [b0929] or ompN [b1377] or ompC [b2215] | -
acetaldehyde transport via diffusion (extracellular to periplasm) | Acetaldehyde [extracellular] ⇌ Acetaldehyde [periplasm] | several | - | phoE [b0241] or ompF [b0929] or ompN [b1377] or ompC [b2215] | -
N-acetyl-D-galactosamine 1-phosphate transport via diffusion (extracellular to periplasm) | N-Acetyl-D-galactosamine 1-phosphate [extracellular] ⇌ N-Acetyl-D-galactosamine 1-phosphate [periplasm] | several | - | phoE [b0241] or ompF [b0929] or ompN [b1377] or ompC [b2215] | -
N-acetyl-D-galactosamine transport via diffusion (extracellular to periplasm) | N-Acetyl-D-galactosamine [extracellular] ⇌ N-Acetyl-D-galactosamine [periplasm] | several | - | phoE [b0241] or ompF [b0929] or ompN [b1377] or ompC [b2215] | -
N-acetyl-D-glucosamine 1-phosphate transport via diffusion (extracellular to periplasm) | N-Acetyl-D-glucosamine 1-phosphate [extracellular] ⇌ N-Acetyl-D-glucosamine 1-phosphate [periplasm] | several | - | phoE [b0241] or ompF [b0929] or ompN [b1377] or ompC [b2215] | -
N-Acetyl-D-glucosamine transport via diffusion (extracellular to periplasm) | N-Acetyl-D-glucosamine [extracellular] ⇌ N-Acetyl-D-glucosamine [periplasm] | several | - | phoE [b0241] or ompF [b0929] or ompN [b1377] or ompC [b2215] | -
N-acetyl-D-mannosamine transport via diffusion (extracellular to periplasm) | N-Acetyl-D-mannosamine [extracellular] ⇌ N-Acetyl-D-mannosamine [periplasm] | several | - | phoE [b0241] or ompF [b0929] or ompN [b1377] or ompC [b2215] | -
N-acetylmuramate transport via diffusion (extracellular to periplasm) | N-Acetylmuramate [extracellular] → N-Acetylmuramate [periplasm] | several | - | phoE [b0241] or ompF [b0929] or ompN [b1377] or ompC [b2215] | -
O-Acetyl-L-serine transport via diffusion (extracellular to periplasm) | O-Acetyl-L-serine [extracellular] ⇌ O-Acetyl-L-serine [periplasm] | several | - | ompN [b1377] or ompC [b2215] or phoE [b0241] or ompF [b0929] | -
Acetate transport via diffusion (extracellular to periplasm) | Acetate [extracellular] ⇌ Acetate [periplasm] | several | - | phoE [b0241] or ompF [b0929] or ompN [b1377] or ompC [b2215] | -
adenine transport via diffusion (extracellular to periplasm) | Adenine [extracellular] ⇌ Adenine [periplasm] | several | - | phoE [b0241] or ompF [b0929] or ompN [b1377] or ompC [b2215] | -
agmatine transport via diffusion (extracellular to periplasm) | Agmatine [extracellular] ⇌ Agmatine [periplasm] | several | - | phoE [b0241] or ompF [b0929] or ompN [b1377] or ompC [b2215] | -
alpha-ketoglutarate transport via diffusion (extracellular to periplasm) | 2-Oxoglutarate [extracellular] ⇌ 2-Oxoglutarate [periplasm] | several | - | phoE [b0241] or ompF [b0929] or ompN [b1377] or ompC [b2215] | -
D-alanyl-D-alanine (DalaDala) transport via diffusion (extracellular to periplasm) | D-Alanyl-D-alanine [extracellular] ⇌ D-Alanyl-D-alanine [periplasm] | several | - | phoE [b0241] or ompF [b0929] or ompN [b1377] or ompC [b2215] | -
L-alanine transport via diffusion (extracellular to periplasm) | L-Alanine [extracellular] ⇌ L-Alanine [periplasm] | several | - | phoE [b0241] or ompF [b0929] or ompN [b1377] or ompC [b2215] | -
allantoin transport via diffusion (extracellular to periplasm) | Allantoin [extracellular] ⇌ Allantoin [periplasm] | several | - | phoE [b0241] or ompF [b0929] or ompN [b1377] or ompC [b2215] | -
Allose transport via diffusion (extracellular to periplasm) | D-Allose [extracellular] ⇌ D-Allose [periplasm] | several | - | phoE [b0241] or ompF [b0929] or ompN [b1377] or ompC [b2215] | -
AMP transport via diffusion (extracellular to periplasm) | AMP [extracellular] ⇌ AMP [periplasm] | several | - | ompC [b2215] or ompF [b0929] or ompN [b1377] or phoE [b0241] | -
GlcNAc-anhMurNAc transport via diffusion (extracellular to periplasm) | N-Acetyl-D-glucosamine(anhydrous)N-Acetylmuramic acid [extracellular] ⇌ N-Acetyl-D-glucosamine(anhydrous)N-Acetylmuramic acid [periplasm] | several | - | phoE [b0241] or ompF [b0929] or ompN [b1377] or ompC [b2215] | -
arbutin transport via diffusion (extracellular to periplasm) | Arbutin [extracellular] → Arbutin [periplasm] | several | - | ompC [b2215] or ompN [b1377] or phoE [b0241] or ompF [b0929] | -
L-arabinose transport via diffusion (extracellular to periplasm) | L-Arabinose [extracellular] ⇌ L-Arabinose [periplasm] | several | - | phoE [b0241] or ompF [b0929] or ompN [b1377] or ompC [b2215] | -
L-arginine transport via diffusion (extracellular to periplasm) | L-Arginine [extracellular] ⇌ L-Arginine [periplasm] | several | - | phoE [b0241] or ompF [b0929] or ompN [b1377] or ompC [b2215] | -
L-ascorbate transport via diffusion (extracellular to periplasm) | L-Ascorbate [extracellular] ⇌ L-Ascorbate [periplasm] | several | - | phoE [b0241] or ompF [b0929] or ompN [b1377] or ompC [b2215] | -
L-asparagine transport via diffusion (extracellular to periplasm) | L-Asparagine [extracellular] ⇌ L-Asparagine [periplasm] | several | - | phoE [b0241] or ompF [b0929] or ompN [b1377] or ompC [b2215] | -
arsenite transport via diffusion (extracellular to periplasm) | arsenite [extracellular] ⇌ arsenite [periplasm] | several | - | phoE [b0241] or ompF [b0929] or ompN [b1377] or ompC [b2215] | -
L-aspartate transport via diffusion (extracellular to periplasm) | L-Aspartate [extracellular] ⇌ L-Aspartate [periplasm] | several | - | phoE [b0241] or ompF [b0929] or ompN [b1377] or ompC [b2215] | -
beta-alanine transport via diffusion (extracellular to periplasm) | beta-Alanine [extracellular] ⇌ beta-Alanine [periplasm] | several | - | phoE [b0241] or ompF [b0929] or ompN [b1377] or ompC [b2215] | -
Biotin transport via diffusion (extracellular to periplasm) | Biotin [extracellular] ⇌ Biotin [periplasm] | several | - | ompC [b2215] or ompN [b1377] or phoE [b0241] or ompF [b0929] | -
butanesulfonate transport via diffusion (extracellular to periplasm) | butanesulfonate [extracellular] ⇌ butanesulfonate [periplasm] | several | - | phoE [b0241] or ompF [b0929] or ompN [b1377] or ompC [b2215] | -
Butyrate transport via diffusion (extracellular to periplasm) | Butyrate (n-C4:0) [extracellular] ⇌ Butyrate (n-C4:0) [periplasm] | several | - | phoE [b0241] or ompF [b0929] or ompN [b1377] or ompC [b2215] | -
calcium (Ca+2) transport via diffusion (extracellular to periplasm) | Calcium [extracellular] ⇌ Calcium [periplasm] | several | 3.6.3.8 | phoE [b0241] or ompF [b0929] or ompN [b1377] or ompC [b2215] | -
cadmium (Cd+2) transport via diffusion (extracellular to periplasm) | Cadmium [extracellular] ⇌ Cadmium [periplasm] | several | - | phoE [b0241] or ompF [b0929] or ompN [b1377] or ompC [b2215] | -
L-Cysteinylglycine transport via diffusion (extracellular to periplasm) | Cys-Gly [extracellular] ⇌ Cys-Gly [periplasm] | several | - | phoE [b0241] or ompF [b0929] or ompN [b1377] or ompC [b2215] | -
choline transport via diffusion (extracellular to periplasm) | Choline [extracellular] ⇌ Choline [periplasm] | several | - | phoE [b0241] or ompF [b0929] or ompN [b1377] or ompC [b2215] | -
chitobiose transport via diffusion (extracellular to periplasm) | N,N'-diacetylchitobiose [extracellular] ⇌ N,N'-diacetylchitobiose [periplasm] | several | - | ompC [b2215] or ompF [b0929] or ompN [b1377] or phoE [b0241] | -
citrate transport via diffusion (extracellular to periplasm) | Citrate [extracellular] ⇌ Citrate [periplasm] | several | - | phoE [b0241] or ompF [b0929] or ompN [b1377] or ompC [b2215] | -
chloride (Cl-1) transport via diffusion (extracellular to periplasm) | Chloride [extracellular] ⇌ Chloride [periplasm] | several | - | phoE [b0241] or ompF [b0929] or ompN [b1377] or ompC [b2215] | -
CMP transport via diffusion (extracellular to periplasm) | CMP [extracellular] ⇌ CMP [periplasm] | several | - | phoE [b0241] or ompF [b0929] or ompN [b1377] or ompC [b2215] | -
Chloramphenicol transport via diffusion (extracellular to periplasm) | Chloramphenicol [extracellular] ⇌ Chloramphenicol [periplasm] | several | - | ompN [b1377] or ompC [b2215] or ompF [b0929] or phoE [b0241] | -
CO2 transport via diffusion (extracellular to periplasm) | CO2 [extracellular] ⇌ CO2 [periplasm] | several | - | phoE [b0241] or ompF [b0929] or ompN [b1377] or ompC [b2215] | -
cobalt (Co+2) transport via diffusion (extracellular to periplasm) | Co2+ [extracellular] ⇌ Co2+ [periplasm] | several | - | phoE [b0241] or ompF [b0929] or ompN [b1377] or ompC [b2215] | -
D-carnitine transport via diffusion (extracellular to periplasm) | D-Carnitine [extracellular] ⇌ D-Carnitine [periplasm] | several | - | ompN [b1377] or ompC [b2215] or ompF [b0929] or phoE [b0241] | -
L-carnitine transport via diffusion (extracellular to periplasm) | L-Carnitine [extracellular] ⇌ L-Carnitine [periplasm] | several | - | phoE [b0241] or ompF [b0929] or ompN [b1377] or ompC [b2215] | -
cytosine transport via diffusion (extracellular to periplasm) | Cytosine [extracellular] ⇌ Cytosine [periplasm] | several | - | phoE [b0241] or ompF [b0929] or ompN [b1377] or ompC [b2215] | -
copper (Cu+2) transport via diffusion (extracellular to periplasm) | Cu2+ [extracellular] ⇌ Cu2+ [periplasm] | several | - | ompC [b2215] or phoE [b0241] or ompF [b0929] or ompN [b1377] | -
copper (Cu+1) transport via diffusion (extracellular to periplasm) | Cu+ [extracellular] ⇌ Cu+ [periplasm] | several | - | phoE [b0241] or ompF [b0929] or ompN [b1377] or ompC [b2215] | -
Cyanide transport via diffusion (extracellular to periplasm) | Hydrogen cyanide [extracellular] ⇌ Hydrogen cyanide [periplasm] | several | - | phoE [b0241] or ompF [b0929] or ompN [b1377] or ompC [b2215] | -
Cyanate transport via diffusion (extracellular to periplasm) | Cyanate [extracellular] ⇌ Cyanate [periplasm] | several | - | phoE [b0241] or ompF [b0929] or ompN [b1377] or ompC [b2215] | -
D-cysteine transport via diffusion (extracellular to periplasm) | D-Cysteine [extracellular] ⇌ D-Cysteine [periplasm] | several | - | phoE [b0241] or ompF [b0929] or ompN [b1377] or ompC [b2215] | -
L-cysteine transport via diffusion (extracellular to periplasm) | L-Cysteine [extracellular] ⇌ L-Cysteine [periplasm] | several | - | phoE [b0241] or ompF [b0929] or ompN [b1377] or ompC [b2215] | -
cytidine transport via diffusion (extracellular to periplasm) | Cytidine [extracellular] ⇌ Cytidine [periplasm] | several | - | phoE [b0241] or ompF [b0929] or ompN [b1377] or ompC [b2215] | -
D-lactate transport via diffusion (extracellular to periplasm) | D-Lactate [extracellular] ⇌ D-Lactate [periplasm] | several | - | phoE [b0241] or ompF [b0929] or ompN [b1377] or ompC [b2215] | -
D-Alanine transport via diffusion (extracellular to periplasm) | D-Alanine [extracellular] ⇌ D-Alanine [periplasm] | several | - | phoE [b0241] or ompF [b0929] or ompN [b1377] or ompC [b2215] | -
dAMP transport via diffusion (extracellular to periplasm) | dAMP [extracellular] ⇌ dAMP [periplasm] | several | - | phoE [b0241] or ompF [b0929] or ompN [b1377] or ompC [b2215] | -
1,5-Diaminopentane transport via diffusion (extracellular to periplasm) | 1,5-Diaminopentane [extracellular] ⇌ 1,5-Diaminopentane [periplasm] | several | - | phoE [b0241] or ompF [b0929] or ompN [b1377] or ompC [b2215] | -
Decanoate transport via diffusion (extracellular to periplasm) | Decanoate (n-C10:0) [extracellular] ⇌ Decanoate (n-C10:0) [periplasm] | several | - | phoE [b0241] or ompF [b0929] or ompN [b1377] or ompC [b2215] | -
dCMP transport via diffusion (extracellular to periplasm) | dCMP [extracellular] ⇌ dCMP [periplasm] | several | - | phoE [b0241] or ompF [b0929] or ompN [b1377] or ompC [b2215] | -
2-dehydro-3-deoxy-D-gluconate transport via diffusion (extracellular to periplasm) | 2-Dehydro-3-deoxy-D-gluconate [extracellular] ⇌ 2-Dehydro-3-deoxy-D-gluconate [periplasm] | several | - | ompF [b0929] or ompN [b1377] or ompC [b2215] or phoE [b0241] | -
dGMP transport via diffusion (extracellular to periplasm) | dGMP [extracellular] ⇌ dGMP [periplasm] | several | - | phoE [b0241] or ompF [b0929] or ompN [b1377] or ompC [b2215] | -
deoxyguanosine transport via diffusion (extracellular to periplasm) | Deoxyguanosine [extracellular] ⇌ Deoxyguanosine [periplasm] | several | - | phoE [b0241] or ompF [b0929] or ompN [b1377] or ompC [b2215] | -
Dihydroxyacetone transport via diffusion (extracellular to periplasm) | Dihydroxyacetone [extracellular] ⇌ Dihydroxyacetone [periplasm] | several | - | phoE [b0241] or ompF [b0929] or ompN [b1377] or ompC [b2215] | -
dIMP transport via diffusion (extracellular to periplasm) | dIMP [extracellular] ⇌ dIMP [periplasm] | several | - | phoE [b0241] or ompF [b0929] or ompN [b1377] or ompC [b2215] | -
deoxyinosine transport via diffusion (extracellular to periplasm) | Deoxyinosine [extracellular] ⇌ Deoxyinosine [periplasm] | several | - | phoE [b0241] or ompF [b0929] or ompN [b1377] or ompC [b2215] | -
Dimethyl sulfoxide transport via diffusion (extracellular to periplasm) | Dimethyl sulfoxide [extracellular] ⇌ Dimethyl sulfoxide [periplasm] | several | - | phoE [b0241] or ompF [b0929] or ompN [b1377] or ompC [b2215] | -
Dimethyl sulfide transport via diffusion (extracellular to periplasm) | Dimethyl sulfide [extracellular] ⇌ Dimethyl sulfide [periplasm] | several | - | phoE [b0241] or ompF [b0929] or ompN [b1377] or ompC [b2215] | -
dopamine transport via diffusion (extracellular to periplasm) | Dopamine [extracellular] ⇌ Dopamine [periplasm] | several | - | phoE [b0241] or ompF [b0929] or ompN [b1377] or ompC [b2215] | -
Doxorubicin transport via diffusion (extracellular to periplasm) | doxorubicin [extracellular] ⇌ doxorubicin [periplasm] | several | - | ompN [b1377] or ompC [b2215] or ompF [b0929] or phoE [b0241] | -
D-serine transport via diffusion (extracellular to periplasm) | D-Serine [extracellular] ⇌ D-Serine [periplasm] | several | - | phoE [b0241] or ompF [b0929] or ompN [b1377] or ompC [b2215] | -
dTMP transport via diffusion (extracellular to periplasm) | dTMP [extracellular] ⇌ dTMP [periplasm] | several | - | phoE [b0241] or ompF [b0929] or ompN [b1377] or ompC [b2215] | -
dUMP transport via diffusion (extracellular to periplasm) | dUMP [extracellular] ⇌ dUMP [periplasm] | several | - | phoE [b0241] or ompF [b0929] or ompN [b1377] or ompC [b2215] | -
ethanolamine transport via diffusion (extracellular) | Ethanolamine [extracellular] ⇌ Ethanolamine [periplasm] | several | - | phoE [b0241] or ompF [b0929] or ompN [b1377] or ompC [b2215] | -
ethanesulfonate transport via diffusion (extracellular to periplasm) | ethanesulfonate [extracellular] ⇌ ethanesulfonate [periplasm] | several | - | phoE [b0241] or ompF [b0929] or ompN [b1377] or ompC [b2215] | -
ethanol transport via diffusion (extracellular to periplasm) | Ethanol [extracellular] ⇌ Ethanol [periplasm] | several | - | phoE [b0241] or ompF [b0929] or ompN [b1377] or ompC [b2215] | -
fructose 6-phosphate transport via diffusion (extracellular to periplasm) | D-Fructose 6-phosphate [extracellular] ⇌ D-Fructose 6-phosphate [periplasm] | several | - | phoE [b0241] or ompF [b0929] or ompN [b1377] or ompC [b2215] | -
formaldehyde transport via diffusion (extracellular to periplasm) | Formaldehyde [extracellular] ⇌ Formaldehyde [periplasm] | several | - | phoE [b0241] or ompF [b0929] or ompN [b1377] or ompC [b2215] | -
iron (II) transport via diffusion (extracellular to periplasm) | Fe2+ [extracellular] ⇌ Fe2+ [periplasm] | several | - | phoE [b0241] or ompF [b0929] or ompN [b1377] or ompC [b2215] | -
iron (III) transport via diffusion (extracellular to periplasm) | Fe3+ [extracellular] ⇌ Fe3+ [periplasm] | several | - | phoE [b0241] or ompF [b0929] or ompN [b1377] or ompC [b2215] | -
formate transport via diffusion (extracellular to periplasm) | Formate [extracellular] ⇌ Formate [periplasm] | several | - | phoE [b0241] or ompF [b0929] or ompN [b1377] or ompC [b2215] | -
fructoselysine transporter via diffusion (extracellular) | fructoselysine [extracellular] ⇌ fructoselysine [periplasm] | several | - | phoE [b0241] or ompF [b0929] or ompN [b1377] or ompC [b2215] | -
D-fructuronate transport via diffusion (extracellular) | D-Fructuronate [extracellular] ⇌ D-Fructuronate [periplasm] | several | - | phoE [b0241] or ompF [b0929] or ompN [b1377] or ompC [b2215] | -
D-fructose transport via diffusion (extracellular to periplasm) | D-Fructose [extracellular] ⇌ D-Fructose [periplasm] | several | - | phoE [b0241] or ompF [b0929] or ompN [b1377] or ompC [b2215] | -
L-fucose transport via diffusion (extracellular to periplasm) | L-Fucose [extracellular] ⇌ L-Fucose [periplasm] | several | - | phoE [b0241] or ompF [b0929] or ompN [b1377] or ompC [b2215] | -
Fumarate transport via diffusion (extracellular to periplasm) | Fumarate [extracellular] ⇌ Fumarate [periplasm] | several | - | phoE [b0241] or ompF [b0929] or ompN [b1377] or ompC [b2215] | -
Fusidic acid transport via diffusion (extracellular to periplasm) | fusidic acid [extracellular] ⇌ fusidic acid [periplasm] | several | - | ompN [b1377] or ompC [b2215] or ompF [b0929] or phoE [b0241] | -
D-glucose 1-phosphate transport via diffusion | D-Glucose 1-phosphate [extracellular] ⇌ D-Glucose 1-phosphate [periplasm] | several | - | phoE [b0241] or ompF [b0929] or ompN [b1377] or ompC [b2215] | -
glycero-3-phosphocholine transport via diffusion (extracellular to periplasm) | sn-Glycero-3-phosphocholine [extracellular] ⇌ sn-Glycero-3-phosphocholine [periplasm] | several | - | phoE [b0241] or ompF [b0929] or ompN [b1377] or ompC [b2215] | -
glycero-3-phosphoethanolamine transport via diffusion (extracellular to periplasm) | sn-Glycero-3-phosphoethanolamine [extracellular] ⇌ sn-Glycero-3-phosphoethanolamine [periplasm] | several | - | ompF [b0929] or ompN [b1377] or ompC [b2215] or phoE [b0241] | -
glycerophoglycerol transport via diffusion (extracellular to periplasm) | Glycerophosphoglycerol [extracellular] ⇌ Glycerophosphoglycerol [periplasm] | several | - | phoE [b0241] or ompF [b0929] or ompN [b1377] or ompC [b2215] | -
glycero-3-phospho-1-inositol transport via diffusion (extracellular to periplasm) | sn-Glycero-3-phospho-1-inositol [extracellular] ⇌ sn-Glycero-3-phospho-1-inositol [periplasm] | several | - | phoE [b0241] or ompF [b0929] or ompN [b1377] or ompC [b2215] | -
glycerophosphserine transport via diffusion (extracellular to periplasm) | Glycerophosphoserine [extracellular] ⇌ Glycerophosphoserine [periplasm] | several | - | phoE [b0241] or ompF [b0929] or ompN [b1377] or ompC [b2215] | -
glucose 6-phosphate transport via diffusion (extracellular to periplasm) | D-Glucose 6-phosphate [extracellular] ⇌ D-Glucose 6-phosphate [periplasm] | several | - | phoE [b0241] or ompF [b0929] or ompN [b1377] or ompC [b2215] | -
D-galactose 1-phosphate transport via diffusion (extracellular to periplasm) | alpha-D-Galactose 1-phosphate [extracellular] ⇌ alpha-D-Galactose 1-phosphate [periplasm] | several | - | phoE [b0241] or ompF [b0929] or ompN [b1377] or ompC [b2215] | -
beta D-galactose transport via diffusion (extracellular to periplasm) | beta D-Galactose [extracellular] ⇌ beta D-Galactose [periplasm] | several | - | phoE [b0241] or ompF [b0929] or ompN [b1377] or ompC [b2215] | -
L-galactonate transport via diffusion (extracellular to periplasm) | L-Galactonate [extracellular] ⇌ L-Galactonate [periplasm] | several | - | ompC [b2215] or ompN [b1377] or ompF [b0929] or phoE [b0241] | -
D-galactonate transport via diffusion (extracellular to periplasm) | D-Galactonate [extracellular] ⇌ D-Galactonate [periplasm] | several | - | phoE [b0241] or ompF [b0929] or ompN [b1377] or ompC [b2215] | -
D-galactarte transport via diffusion (extracellular to periplasm) | D-Galactarate [extracellular] ⇌ D-Galactarate [periplasm] | several | - | phoE [b0241] or ompF [b0929] or ompN [b1377] or ompC [b2215] | -
Galactitol transport via diffusion (extracellular to periplasm) | Galactitol [extracellular] ⇌ Galactitol [periplasm] | several | - | phoE [b0241] or ompF [b0929] or ompN [b1377] or ompC [b2215] | -
D-galacturonate transport via diffusion (extracellular to periplasm) | D-Galacturonate [extracellular] ⇌ D-Galacturonate [periplasm] | several | - | phoE [b0241] or ompF [b0929] or ompN [b1377] or ompC [b2215] | -
D-galactose transport via diffusion (extracellular to periplasm) | D-Galactose [extracellular] ⇌ D-Galactose [periplasm] | several | - | phoE [b0241] or ompF [b0929] or ompN [b1377] or ompC [b2215] | -
D-glucosamine 6-phosphate transport via diffusion (extracellular to periplasm) | D-Glucosamine 6-phosphate [extracellular] ⇌ D-Glucosamine 6-phosphate [periplasm] | several | - | phoE [b0241] or ompF [b0929] or ompN [b1377] or ompC [b2215] | -
D-glucosamine transport via diffusion (extracellular to periplasm) | D-Glucosamine [extracellular] ⇌ D-Glucosamine [periplasm] | several | - | phoE [b0241] or ompF [b0929] or ompN [b1377] or ompC [b2215] | -
gamma-butyrobetaine transport via diffusion (extracellular to periplasm) | gamma-butyrobetaine [extracellular] ⇌ gamma-butyrobetaine [periplasm] | several | - | phoE [b0241] or ompF [b0929] or ompN [b1377] or ompC [b2215] | -
GDP transport via diffusion (extracellular to periplasm) | GDP [extracellular] ⇌ GDP [periplasm] | several | - | ompN [b1377] or ompC [b2215] or ompF [b0929] or phoE [b0241] | -
D-gluconate transport via diffusion (extracellular to periplasm) | D-Gluconate [extracellular] ⇌ D-Gluconate [periplasm] | several | - | phoE [b0241] or ompF [b0929] or ompN [b1377] or ompC [b2215] | -
D-glucarate transport via diffusion (extracellular to periplasm) | D-Glucarate [extracellular] ⇌ D-Glucarate [periplasm] | several | - | phoE [b0241] or ompF [b0929] or ompN [b1377] or ompC [b2215] | -
D-glucuronate 1-phosphate transport via diffusion (extracellular to periplasm) | D-Glucuronate 1-phosphate [extracellular] ⇌ D-Glucuronate 1-phosphate [periplasm] | several | - | phoE [b0241] or ompF [b0929] or ompN [b1377] or ompC [b2215] | -
D-glucuronat transport via diffusion (extracellular to periplasm) | D-Glucuronate [extracellular] ⇌ D-Glucuronate [periplasm] | several | - | phoE [b0241] or ompF [b0929] or ompN [b1377] or ompC [b2215] | -
glucose transport via diffusion (extracellular to periplasm) | D-Glucose [extracellular] ⇌ D-Glucose [periplasm] | several | - | phoE [b0241] or ompF [b0929] or ompN [b1377] or ompC [b2215] | -
L-glutamine transport via diffusion (extracellular to periplasm) | L-Glutamine [extracellular] ⇌ L-Glutamine [periplasm] | several | - | phoE [b0241] or ompF [b0929] or ompN [b1377] or ompC [b2215] | -
L-glutamate transport via diffusion (extracellular to periplasm) | L-Glutamate [extracellular] ⇌ L-Glutamate [periplasm] | several | - | phoE [b0241] or ompF [b0929] or ompN [b1377] or ompC [b2215] | -
Glyceraldehyde transport via diffusion (extracellular to periplasm) | D-Glyceraldehyde [extracellular] ⇌ D-Glyceraldehyde [periplasm] | several | - | phoE [b0241] or ompF [b0929] or ompN [b1377] or ompC [b2215] | -
Glycine betaine transport via diffusion (extracellular to periplasm) | Glycine betaine [extracellular] ⇌ Glycine betaine [periplasm] | several | - | phoE [b0241] or ompF [b0929] or ompN [b1377] or ompC [b2215] | -
Glycerol-2-phosphate transport via diffusion (extracellular to periplasm) | Glycerol 2-phosphate [extracellular] ⇌ Glycerol 2-phosphate [periplasm] | several | - | ompC [b2215] or phoE [b0241] or ompF [b0929] or ompN [b1377] | -